One subsystem of B_producta (DriesClose/Validation-PaRMMoSaHN), a genome-scale metabolic model of an organism or community that the file does not name: 57 reactions and 13 genes.

- L-Phenylalanine => NH3 + (E)-Cinnamate in the cytosol. L-phenylalanine ammonia-lyase (trans-cinnamate-forming) (EC 4.3.1.23, 4.3.1.25), encoded by OCPOBL_01410 or OCPOBL_11420 or OCPOBL_11455 or OCPOBL_11550 or OCPOBL_14640 or OCPOBL_25810.
- ATP + CoA + (E)-Cinnamate => PPi + H+ + AMP + Cinnamoyl-CoA in the cytosol. trans-Cinnamate:CoA ligase (AMP-forming) (EC 6.2.1.12), encoded by OCPOBL_00465 or OCPOBL_19090 or OCPOBL_28280.
- ATP + CoA + Butyrate => PPi + H+ + AMP + Butyryl-CoA in the cytosol. Butanoate:CoA ligase (AMP-forming) (EC 6.2.1.2, 6.2.1.3), encoded by OCPOBL_06055 or OCPOBL_27065.
- ATP + CoA + 4-Coumarate => PPi + H+ + AMP + 4-Coumaroyl-CoA in the cytosol. 4-Coumarate:CoA ligase (AMP-forming) (EC 6.2.1.12), encoded by OCPOBL_00465 or OCPOBL_19090 or OCPOBL_28280.
- ATP + CoA + Caffeate => PPi + H+ + AMP + Caffeoyl-CoA in the cytosol. Caffeate:CoA ligase (AMP-forming) (EC 6.2.1.12), encoded by OCPOBL_00465 or OCPOBL_19090 or OCPOBL_28280.
- S-Adenosyl-L-methionine + Caffeoyl-CoA <=> H+ + S-Adenosyl-homocysteine + Feruloyl-CoA in the cytosol. S-Adenosyl-L-methionine:caffeoyl-CoA 3-O-methyltransferase (EC 2.1.1.104), encoded by OCPOBL_25435.
- S-Adenosyl-L-methionine + 5-Hydroxyferuloyl-CoA <=> 2 H+ + S-Adenosyl-homocysteine + Sinapoyl-CoA in the cytosol. S-adenosyl-L-methionine:caffeoyl-CoA 3-O-methyltransferase (EC 2.1.1.104), encoded by OCPOBL_25435.
- Tyramine + Feruloyl-CoA => H+ + CoA + N-Feruloyltyramine in the cytosol. Feruloyl-CoA:tyramine N-(hydroxycinnamoyl)transferase (EC 2.3.1.110), encoded by OCPOBL_06635.
- ATP + CoA + Ferulate => PPi + H+ + AMP + Feruloyl-CoA in the cytosol. Ferulate:CoA ligase (AMP-forming) (EC 6.2.1.34), encoded by OCPOBL_00465 or OCPOBL_19090 or OCPOBL_28280.
- ATP + CoA + Sinapate => PPi + H+ + AMP + Sinapoyl-CoA in the cytosol. Sinapate:CoA ligase (AMP-forming) (EC 6.2.1.12), encoded by OCPOBL_00465 or OCPOBL_19090 or OCPOBL_28280.
- ATP + CoA + 5-Hydroxyferulate => PPi + AMP + 5-Hydroxyferuloyl-CoA in the cytosol. 4-coumarate:CoA ligase (AMP-forming) (EC 6.2.1.12), encoded by OCPOBL_00465 or OCPOBL_19090 or OCPOBL_28280.
- ATP + CoA + fa1 => PPi + AMP + fa1coa in the cytosol. FACOAL140(ISO) (EC 6.2.1.2, 6.2.1.3), encoded by OCPOBL_06055 or OCPOBL_27065.
- ATP + CoA + fa4 => PPi + AMP + fa4coa in the cytosol. FACOAL150(anteiso) (EC 6.2.1.2, 6.2.1.3), encoded by OCPOBL_06055 or OCPOBL_27065.
- ATP + CoA + fa3 => PPi + AMP + fa3coa in the cytosol. FACOAL150(ISO) (EC 6.2.1.2, 6.2.1.3), encoded by OCPOBL_06055 or OCPOBL_27065.
- ATP + CoA + fa6 => PPi + AMP + fa6coa in the cytosol. FACOAL160(ISO) (EC 6.2.1.2, 6.2.1.3), encoded by OCPOBL_06055 or OCPOBL_27065.
- ATP + CoA + fa12 => PPi + AMP + fa12coa in the cytosol. FACOAL170(anteiso) (EC 6.2.1.2, 6.2.1.3), encoded by OCPOBL_06055 or OCPOBL_27065.
- ATP + CoA + fa11 => PPi + AMP + fa11coa in the cytosol. FACOAL170(ISO) (EC 6.2.1.2, 6.2.1.3), encoded by OCPOBL_06055 or OCPOBL_27065.
- ATP [cytosol] + CoA [cytosol] + H+ [extracellular space] + Decanoate [extracellular space] => PPi [cytosol] + 2 H+ [cytosol] + AMP [cytosol] + Decanoyl-CoA [cytosol]. fatty-acid-CoA ligase (decanoate transport via vectoral Co-A coupling) (EC 6.2.1.2, 6.2.1.3), encoded by OCPOBL_06055 or OCPOBL_27065.
- H2O + Decanoyl-CoA => H+ + CoA + Decanoate in the cytosol. decanoyl-CoA hydrolase (EC 3.1.2.2), no gene assigned.
- ATP + CoA + Decanoate => PPi + H+ + AMP + Decanoyl-CoA in the cytosol. fatty-acid--CoA ligase (decanoate), peroxisomal (EC 6.2.1.2, 6.2.1.3), encoded by OCPOBL_06055 or OCPOBL_27065.
- ATP [cytosol] + CoA [cytosol] + H+ [extracellular space] + ddca [extracellular space] => PPi [cytosol] + 2 H+ [cytosol] + AMP [cytosol] + Lauroyl-CoA [cytosol]. fatty-acid-CoA ligase (dodecanoate transport via vectoral Co-A coupling) (EC 6.2.1.2, 6.2.1.3), encoded by OCPOBL_06055 or OCPOBL_27065.
- H2O + Lauroyl-CoA => H+ + CoA + ddca in the cytosol. lauroyl-CoA hydrolase (EC 3.1.2.2), no gene assigned.
- ATP + CoA + ddca => PPi + H+ + AMP + Lauroyl-CoA in the cytosol. acyl-coenzyme A ligase (EC 6.2.1.2, 6.2.1.3), encoded by OCPOBL_06055 or OCPOBL_27065.
- ATP [cytosol] + CoA [cytosol] + H+ [extracellular space] + Myristic acid [extracellular space] => PPi [cytosol] + 2 H+ [cytosol] + AMP [cytosol] + Myristoyl-CoA [cytosol]. fatty-acid-CoA ligase (tetradecanoate transport via vectoral Co-A coupling) (EC 6.2.1.2, 6.2.1.3), encoded by OCPOBL_06055 or OCPOBL_27065.
- H2O + Myristoyl-CoA => H+ + CoA + Myristic acid in the cytosol. myristoyl-CoA hydrolase (EC 3.1.2.2), no gene assigned.
- ATP + CoA + Myristic acid => PPi + H+ + AMP + Myristoyl-CoA in the cytosol. acyl-coenzyme A ligase (EC 6.2.1.2, 6.2.1.3), encoded by OCPOBL_06055 or OCPOBL_27065.
- ATP [cytosol] + CoA [cytosol] + H+ [extracellular space] + tetradecenoate [extracellular space] => PPi [cytosol] + H+ [cytosol] + AMP [cytosol] + Tetradecenoyl-CoA [cytosol]. fatty-acid-CoA ligase (tetradecenoate transport via vectoral Co-A coupling) (EC 6.2.1.2, 6.2.1.3), encoded by OCPOBL_06055 or OCPOBL_27065.
- ATP [cytosol] + CoA [cytosol] + H+ [extracellular space] + Palmitate [extracellular space] => PPi [cytosol] + 2 H+ [cytosol] + AMP [cytosol] + Palmitoyl-CoA [cytosol]. fatty-acid-CoA ligase (hexadecanoate transport via vectoral Co-A coupling) (EC 6.2.1.2, 6.2.1.3), encoded by OCPOBL_06055 or OCPOBL_27065.
- H2O + Palmitoyl-CoA => H+ + CoA + Palmitate in the cytosol. Palmitoyl-CoA hydrolase (EC 3.1.2.2), no gene assigned.
- ATP + CoA + Palmitate => PPi + H+ + AMP + Palmitoyl-CoA in the cytosol. Palmitate:CoA ligase (AMP-forming) (EC 6.2.1.2, 6.2.1.3), encoded by OCPOBL_06055 or OCPOBL_27065.
- ATP [cytosol] + CoA [cytosol] + H+ [extracellular space] + hexadecenoate [extracellular space] => PPi [cytosol] + H+ [cytosol] + AMP [cytosol] + Hexadecenoyl-CoA [cytosol]. fatty-acid-CoA ligase (hexadecenoate transport via vectoral Co-A coupling) (EC 6.2.1.2, 6.2.1.3), encoded by OCPOBL_06055 or OCPOBL_27065.
- ATP [cytosol] + CoA [cytosol] + H+ [extracellular space] + ocdca [extracellular space] => PPi [cytosol] + 2 H+ [cytosol] + AMP [cytosol] + strcoa [cytosol]. fatty-acid-CoA ligase (octadecanoate transport via vectoral Co-A coupling) (EC 6.2.1.2, 6.2.1.3), encoded by OCPOBL_06055 or OCPOBL_27065.
- H2O + strcoa => H+ + CoA + ocdca in the cytosol. Stearoyl-CoA hydrolase (EC 3.1.2.2), no gene assigned.
- ATP + CoA + ocdca => PPi + H+ + AMP + strcoa in the cytosol. acyl-coenzyme A ligase (EC 6.2.1.2, 6.2.1.3), encoded by OCPOBL_06055 or OCPOBL_27065.
- ATP [cytosol] + CoA [cytosol] + H+ [extracellular space] + octadecenoate [extracellular space] => PPi [cytosol] + H+ [cytosol] + AMP [cytosol] + Octadecenoyl-CoA [cytosol]. fatty-acid-CoA ligase (octadecenoate transport via vectoral Co-A coupling) (EC 6.2.1.2, 6.2.1.3), encoded by OCPOBL_06055 or OCPOBL_27065.
- ATP [cytosol] + CoA [cytosol] + H+ [extracellular space] + Hexanoate [extracellular space] => PPi [cytosol] + 2 H+ [cytosol] + AMP [cytosol] + Hexanoyl-CoA [cytosol]. fatty-acid-CoA ligase (hexanoate transport via vectoral Co-A coupling) (EC 6.2.1.2, 6.2.1.3), encoded by OCPOBL_06055 or OCPOBL_27065.
- ATP [cytosol] + CoA [cytosol] + H+ [extracellular space] + octanoate [extracellular space] => PPi [cytosol] + 2 H+ [cytosol] + AMP [cytosol] + Octanoyl-CoA [cytosol]. fatty-acid-CoA ligase (octanoate transport via vectoral Co-A coupling) (EC 6.2.1.2, 6.2.1.3), encoded by OCPOBL_06055 or OCPOBL_27065.
- ATP + CoA + octanoate => PPi + H+ + AMP + Octanoyl-CoA in the cytosol. octanoyl-CoA ligase (EC 6.2.1.2, 6.2.1.3), encoded by OCPOBL_06055 or OCPOBL_27065.
- ATP + CoA + octadecynoate => PPi + AMP + Octadecynoyl-CoA in the cytosol. fatty-acid--CoA ligase (octadecynoate) (EC 6.2.1.2, 6.2.1.3), encoded by OCPOBL_06055 or OCPOBL_27065.
- ATP + CoA + Fatty acid (Iso-C16:1) <=> PPi + H+ + AMP + Iso-C16:1 CoA in the cytosol. fatty-acid--CoA ligase (Iso-C16:1) (EC 6.2.1.2, 6.2.1.3), encoded by OCPOBL_06055 or OCPOBL_27065.
- ATP + CoA + Fatty acid (Anteiso-C17:1) <=> PPi + H+ + AMP + Anteiso-C17:1 CoA in the cytosol. fatty-acid--CoA ligase (anteiso-C17:1) (EC 6.2.1.2, 6.2.1.3), encoded by OCPOBL_06055 or OCPOBL_27065.
- ATP + CoA + Fatty acid (Iso-C17:1) <=> PPi + H+ + AMP + Iso-C17:1 CoA in the cytosol. fatty-acid--CoA ligase (Iso-C17:1) (EC 6.2.1.2, 6.2.1.3), encoded by OCPOBL_06055 or OCPOBL_27065.
- ATP + CoA + fa1 => PPi + AMP + Iso-C14:0 CoA in the cytosol. fatty-acid--CoA ligase (Iso-C14:0) (EC 6.2.1.2, 6.2.1.3), encoded by OCPOBL_06055 or OCPOBL_27065.
- ATP + CoA + fa4 => PPi + AMP + Anteiso-C15:0 CoA in the cytosol. fatty-acid--CoA ligase (anteiso-C15:0) (EC 6.2.1.2, 6.2.1.3), encoded by OCPOBL_06055 or OCPOBL_27065.
- ATP + CoA + fa3 => PPi + AMP + Iso-C15:0 CoA in the cytosol. fatty-acid--CoA ligase (Iso-C15:0) (EC 6.2.1.2, 6.2.1.3), encoded by OCPOBL_06055 or OCPOBL_27065.
- ATP + CoA + fa6 => PPi + AMP + Iso-C16:0 CoA in the cytosol. fatty-acid--CoA ligase (Iso-C16:0) (EC 6.2.1.2, 6.2.1.3), encoded by OCPOBL_06055 or OCPOBL_27065.
- ATP + CoA + fa11 => PPi + AMP + Iso-C17:0 CoA in the cytosol. fatty-acid--CoA ligase (Iso-C17:0) (EC 6.2.1.2, 6.2.1.3), encoded by OCPOBL_06055 or OCPOBL_27065.
- H2O + Icosanoyl-CoA => 2 H+ + CoA + Arachidic acid in the cytosol. Icosanoyl-CoA hydrolase (EC 3.1.2.2), no gene assigned.
- H2O + Oleoyl-CoA => H+ + CoA + Oleate in the cytosol. Oleoyl-CoA hydrolase (EC 3.1.2.2), no gene assigned.
- ATP + CoA + Oleate => PPi + H+ + AMP + cis-octadec-9-enoyl-coa in the cytosol. acyl coa transferase (c18:1(c9)) (EC 6.2.1.2, 6.2.1.3), encoded by OCPOBL_06055 or OCPOBL_27065.
- H2O + Linoleoyl-CoA => 2 H+ + CoA + Linoleate in the cytosol. Linoleoyl-CoA hydrolase (EC 3.1.2.2), no gene assigned.
- H2O + alpha-Linolenoyl-CoA => 2 H+ + CoA + Linolenate in the cytosol. rxn11713 (EC 3.1.2.2), no gene assigned.
- H2O + (5Z,8Z,11Z,14Z,17Z)-Icosapentaenoyl-CoA => 2 H+ + CoA + Eicosapentaenoic acid in the cytosol. rxn11714 (EC 3.1.2.2), no gene assigned.
- H2O + (4Z,7Z,10Z,13Z,16Z,19Z)-Docosahexaenoyl-CoA => 2 H+ + CoA + Docosahexaenoic acid in the cytosol. rxn11715 (EC 3.1.2.2), no gene assigned.
- H2O + gamma-Linolenoyl-CoA => 2 H+ + CoA + Gamolenic acid in the cytosol. rxn11716 (EC 3.1.2.2), no gene assigned.
- H2O + 8,11,14-Icosatrienoyl-CoA => 2 H+ + CoA + 8,11,14-Icosatrienoate in the cytosol. rxn11717 (EC 3.1.2.2), no gene assigned.
- H2O + Arachidonyl-CoA => 2 H+ + CoA + Arachidonate in the cytosol. rxn11718 (EC 3.1.2.2), no gene assigned.

Subsystem: suberin monomers biosynthesis